One subsystem of 270498.27 (emmamglass/ProbioticsAndWomensHealth), a genome-scale metabolic model of Christensenella hongkongensis: 4 reactions and 1 gene.
The model file names no subsystems; reactions are grouped by the subsystem or pathway that their identifiers have in BiGG, VMH, KEGG or MetaCyc, so a group may be only a fragment of its pathway.

1. (-)-Limonene,NADPH:oxygen oxidoreductase (6-hydroxylating), EC 1.14.13.48
   Limonene + NADPH + O2 + H+ → (-)-trans-Carveol + H2O + NADP  (cytosol)
   Genes: ag:AAC25032

2. Carveol Dehydrogenase, EC 1.1.1.243
   NADP + (-)-trans-Carveol ⇌ Carvol + NADPH + H+  (cytosol)
   Genes: ag:AAC25032

3. (-)-Limonene,NADPH:oxygen oxidoreductase (7-hydroxylating), EC 1.14.13.49
   NADPH + O2 + H+ + Limonene → Perillyl alcohol + H2O + NADP  (cytosol)
   Genes: ag:AAC25032

4. Geranyl-Diphosphate Diphosphate-Lyase [Cyclizing, (-)-Endo-Fenchol-Forming], EC 4.2.3.10
   H2O + Geranyldiphosphate ⇌ Fenchyl alcohol + PPi + H+  (cytosol)

Subsystem: Monoterpenoid biosynthesis